ecModel_batch (SysBioChalmers/EnzymeConstrained_humanModels): Transport reactions (part 19 of 23)
Organism: Homo sapiens
5260 reactions and 523 genes.

- H+ [cytosol] + Seryl-Cysteinyl-Arginine [cytosol] => H+ [extracellular] + Seryl-Cysteinyl-Arginine [extracellular]. Transport of SerCysArg, Extracellular (reversible), encoded by SLC15A1 or SLC15A2.
- H+ [extracellular] + Seryl-Glycyl-Glutamate [extracellular] => H+ [cytosol] + Seryl-Glycyl-Glutamate [cytosol]. Transport of SerGlyGlu, Extracellular, encoded by SLC15A1 or SLC15A2.
- H+ [cytosol] + Seryl-Glycyl-Glutamate [cytosol] => H+ [extracellular] + Seryl-Glycyl-Glutamate [extracellular]. Transport of SerGlyGlu, Extracellular (reversible), encoded by SLC15A1 or SLC15A2.
- H+ [extracellular] + Seryl-Lysyl-Histidine [extracellular] => H+ [cytosol] + Seryl-Lysyl-Histidine [cytosol]. Transport of SerLysHis, Extracellular, encoded by SLC15A1 or SLC15A2.
- H+ [cytosol] + Seryl-Lysyl-Histidine [cytosol] => H+ [extracellular] + Seryl-Lysyl-Histidine [extracellular]. Transport of SerLysHis, Extracellular (reversible), encoded by SLC15A1 or SLC15A2.
- H+ [extracellular] + Seryl-Phenylalanyl-Lysine [extracellular] => H+ [cytosol] + Seryl-Phenylalanyl-Lysine [cytosol]. Transport of SerPheLys, Extracellular, encoded by SLC15A1 or SLC15A2.
- H+ [cytosol] + Seryl-Phenylalanyl-Lysine [cytosol] => H+ [extracellular] + Seryl-Phenylalanyl-Lysine [extracellular]. Transport of SerPheLys, Extracellular (reversible), encoded by SLC15A1 or SLC15A2.
- H+ [extracellular] + Seryl-Tryptophanyl-Histidine [extracellular] => H+ [cytosol] + Seryl-Tryptophanyl-Histidine [cytosol]. Transport of SerTrpHis, Extracellular, encoded by SLC15A1 or SLC15A2.
- H+ [cytosol] + Seryl-Tryptophanyl-Histidine [cytosol] => H+ [extracellular] + Seryl-Tryptophanyl-Histidine [extracellular]. Transport of SerTrpHis, Extracellular (reversible), encoded by SLC15A1 or SLC15A2.
- H+ [extracellular] + Threonyl-Arginyl-Tyrosine [extracellular] => H+ [cytosol] + Threonyl-Arginyl-Tyrosine [cytosol]. Transport of ThrArgtyr, Extracellular, encoded by SLC15A1 or SLC15A2.
- H+ [cytosol] + Threonyl-Arginyl-Tyrosine [cytosol] => H+ [extracellular] + Threonyl-Arginyl-Tyrosine [extracellular]. Transport of ThrArgtyr, Extracellular (reversible), encoded by SLC15A1 or SLC15A2.
- H+ [extracellular] + Threonyl-Asparaginyl-Tyrosine [extracellular] => H+ [cytosol] + Threonyl-Asparaginyl-Tyrosine [cytosol]. Transport of ThrAsntyr, Extracellular, encoded by SLC15A1 or SLC15A2.
- H+ [cytosol] + Threonyl-Asparaginyl-Tyrosine [cytosol] => H+ [extracellular] + Threonyl-Asparaginyl-Tyrosine [extracellular]. Transport of ThrAsntyr, Extracellular (reversible), encoded by SLC15A1 or SLC15A2.
- H+ [extracellular] + Threonyl-Glutaminyl-Glutamate [extracellular] => H+ [cytosol] + Threonyl-Glutaminyl-Glutamate [cytosol]. Transport of ThrGlnGlu, Extracellular, encoded by SLC15A1 or SLC15A2.
- H+ [cytosol] + Threonyl-Glutaminyl-Glutamate [cytosol] => H+ [extracellular] + Threonyl-Glutaminyl-Glutamate [extracellular]. Transport of ThrGlnGlu, Extracellular (reversible), encoded by SLC15A1 or SLC15A2.
- H+ [extracellular] + Threonyl-Glutaminyl-Tyrosine [extracellular] => H+ [cytosol] + Threonyl-Glutaminyl-Tyrosine [cytosol]. Transport of ThrGlntyr, Extracellular, encoded by SLC15A1 or SLC15A2.
- H+ [cytosol] + Threonyl-Glutaminyl-Tyrosine [cytosol] => H+ [extracellular] + Threonyl-Glutaminyl-Tyrosine [extracellular]. Transport of ThrGlntyr, Extracellular (reversible), encoded by SLC15A1 or SLC15A2.
- H+ [extracellular] + Threonyl-Histidinyl-Histidine [extracellular] => H+ [cytosol] + Threonyl-Histidinyl-Histidine [cytosol]. Transport of ThrHisHis, Extracellular, encoded by SLC15A1 or SLC15A2.
- H+ [cytosol] + Threonyl-Histidinyl-Histidine [cytosol] => H+ [extracellular] + Threonyl-Histidinyl-Histidine [extracellular]. Transport of ThrHisHis, Extracellular (reversible), encoded by SLC15A1 or SLC15A2.
- H+ [extracellular] + Threonyl-Isoleucyl-Arginine [extracellular] => H+ [cytosol] + Threonyl-Isoleucyl-Arginine [cytosol]. Transport of ThrIleArg, Extracellular, encoded by SLC15A1 or SLC15A2.
- H+ [cytosol] + Threonyl-Isoleucyl-Arginine [cytosol] => H+ [extracellular] + Threonyl-Isoleucyl-Arginine [extracellular]. Transport of ThrIleArg, Extracellular (reversible), encoded by SLC15A1 or SLC15A2.
- H+ [extracellular] + Threonyl-Methionyl-Arginine [extracellular] => H+ [cytosol] + Threonyl-Methionyl-Arginine [cytosol]. Transport of ThrMetArg, Extracellular, encoded by SLC15A1 or SLC15A2.
- H+ [cytosol] + Threonyl-Methionyl-Arginine [cytosol] => H+ [extracellular] + Threonyl-Methionyl-Arginine [extracellular]. Transport of ThrMetArg, Extracellular (reversible), encoded by SLC15A1 or SLC15A2.
- H+ [extracellular] + Threonyl-Phenylalanyl-Arginine [extracellular] => H+ [cytosol] + Threonyl-Phenylalanyl-Arginine [cytosol]. Transport of ThrPheArg, Extracellular, encoded by SLC15A1 or SLC15A2.
- H+ [cytosol] + Threonyl-Phenylalanyl-Arginine [cytosol] => H+ [extracellular] + Threonyl-Phenylalanyl-Arginine [extracellular]. Transport of ThrPheArg, Extracellular (reversible), encoded by SLC15A1 or SLC15A2.
- H+ [extracellular] + Threonyl-Seryl-Arginine [extracellular] => H+ [cytosol] + Threonyl-Seryl-Arginine [cytosol]. Transport of ThrSerArg, Extracellular, encoded by SLC15A1 or SLC15A2.
- H+ [cytosol] + Threonyl-Seryl-Arginine [cytosol] => H+ [extracellular] + Threonyl-Seryl-Arginine [extracellular]. Transport of ThrSerArg, Extracellular (reversible), encoded by SLC15A1 or SLC15A2.
- H+ [extracellular] + Threonyl-Threonyl-Arginine [extracellular] => H+ [cytosol] + Threonyl-Threonyl-Arginine [cytosol]. Transport of ThrThrArg, Extracellular, encoded by SLC15A1 or SLC15A2.
- H+ [cytosol] + Threonyl-Threonyl-Arginine [cytosol] => H+ [extracellular] + Threonyl-Threonyl-Arginine [extracellular]. Transport of ThrThrArg, Extracellular (reversible), encoded by SLC15A1 or SLC15A2.
- H+ [extracellular] + Threonyl-Tyrosyl-Methionine [extracellular] => H+ [cytosol] + Threonyl-Tyrosyl-Methionine [cytosol]. Transport of ThrtyrMet, Extracellular, encoded by SLC15A1 or SLC15A2.
- H+ [cytosol] + Threonyl-Tyrosyl-Methionine [cytosol] => H+ [extracellular] + Threonyl-Tyrosyl-Methionine [extracellular]. Transport of ThrtyrMet, Extracellular (reversible), encoded by SLC15A1 or SLC15A2.
- H+ [extracellular] + Tryptophanyl-Alanyl-Proline [extracellular] => H+ [cytosol] + Tryptophanyl-Alanyl-Proline [cytosol]. Transport of TrpAlaPro, Extracellular, encoded by SLC15A1 or SLC15A2.
- H+ [cytosol] + Tryptophanyl-Alanyl-Proline [cytosol] => H+ [extracellular] + Tryptophanyl-Alanyl-Proline [extracellular]. Transport of TrpAlaPro, Extracellular (reversible), encoded by SLC15A1 or SLC15A2.
- H+ [extracellular] + Tryptophanyl-Arginyl-Alanine [extracellular] => H+ [cytosol] + Tryptophanyl-Arginyl-Alanine [cytosol]. Transport of TrpArgAla, Extracellular, encoded by SLC15A1 or SLC15A2.
- H+ [cytosol] + Tryptophanyl-Arginyl-Alanine [cytosol] => H+ [extracellular] + Tryptophanyl-Arginyl-Alanine [extracellular]. Transport of TrpArgAla, Extracellular (reversible), encoded by SLC15A1 or SLC15A2.
- H+ [extracellular] + Tryptophanyl-Aspartyl-Aspartate [extracellular] => H+ [cytosol] + Tryptophanyl-Aspartyl-Aspartate [cytosol]. Transport of TrpAspAsp, Extracellular, encoded by SLC15A1 or SLC15A2.
- H+ [cytosol] + Tryptophanyl-Aspartyl-Aspartate [cytosol] => H+ [extracellular] + Tryptophanyl-Aspartyl-Aspartate [extracellular]. Transport of TrpAspAsp, Extracellular (reversible), encoded by SLC15A1 or SLC15A2.
- H+ [extracellular] + Tryptophanyl-Glutaminyl-Glutamine [extracellular] => H+ [cytosol] + Tryptophanyl-Glutaminyl-Glutamine [cytosol]. Transport of TrpGlnGln, Extracellular, encoded by SLC15A1 or SLC15A2.
- H+ [cytosol] + Tryptophanyl-Glutaminyl-Glutamine [cytosol] => H+ [extracellular] + Tryptophanyl-Glutaminyl-Glutamine [extracellular]. Transport of TrpGlnGln, Extracellular (reversible), encoded by SLC15A1 or SLC15A2.
- H+ [extracellular] + Tryptophanyl-Glutamyl-Glycine [extracellular] => H+ [cytosol] + Tryptophanyl-Glutamyl-Glycine [cytosol]. Transport of TrpGluGly, Extracellular, encoded by SLC15A1 or SLC15A2.
- H+ [cytosol] + Tryptophanyl-Glutamyl-Glycine [cytosol] => H+ [extracellular] + Tryptophanyl-Glutamyl-Glycine [extracellular]. Transport of TrpGluGly, Extracellular (reversible), encoded by SLC15A1 or SLC15A2.
- H+ [extracellular] + Tryptophanyl-Glutamyl-Leucine [extracellular] => H+ [cytosol] + Tryptophanyl-Glutamyl-Leucine [cytosol]. Transport of TrpGluLeu, Extracellular, encoded by SLC15A1 or SLC15A2.
- H+ [cytosol] + Tryptophanyl-Glutamyl-Leucine [cytosol] => H+ [extracellular] + Tryptophanyl-Glutamyl-Leucine [extracellular]. Transport of TrpGluLeu, Extracellular (reversible), encoded by SLC15A1 or SLC15A2.
- H+ [extracellular] + Tryptophanyl-Glutamyl-Proline [extracellular] => H+ [cytosol] + Tryptophanyl-Glutamyl-Proline [cytosol]. Transport of TrpGluPro, Extracellular, encoded by SLC15A1 or SLC15A2.
- H+ [cytosol] + Tryptophanyl-Glutamyl-Proline [cytosol] => H+ [extracellular] + Tryptophanyl-Glutamyl-Proline [extracellular]. Transport of TrpGluPro, Extracellular (reversible), encoded by SLC15A1 or SLC15A2.
- H+ [extracellular] + Tryptophanyl-Glutamyl-Tyrosine [extracellular] => H+ [cytosol] + Tryptophanyl-Glutamyl-Tyrosine [cytosol]. Transport of TrpGlutyr, Extracellular, encoded by SLC15A1 or SLC15A2.
- H+ [cytosol] + Tryptophanyl-Glutamyl-Tyrosine [cytosol] => H+ [extracellular] + Tryptophanyl-Glutamyl-Tyrosine [extracellular]. Transport of TrpGlutyr, Extracellular (reversible), encoded by SLC15A1 or SLC15A2.
- H+ [extracellular] + Tryptophanyl-Glycyl-Leucine [extracellular] => H+ [cytosol] + Tryptophanyl-Glycyl-Leucine [cytosol]. Transport of TrpGlyLeu, Extracellular, encoded by SLC15A1 or SLC15A2.
- H+ [cytosol] + Tryptophanyl-Glycyl-Leucine [cytosol] => H+ [extracellular] + Tryptophanyl-Glycyl-Leucine [extracellular]. Transport of TrpGlyLeu, Extracellular (reversible), encoded by SLC15A1 or SLC15A2.
- H+ [extracellular] + Tryptophanyl-Glycyl-Phenylalanine [extracellular] => H+ [cytosol] + Tryptophanyl-Glycyl-Phenylalanine [cytosol]. Transport of TrpGlyPhe, Extracellular, encoded by SLC15A1 or SLC15A2.
- H+ [cytosol] + Tryptophanyl-Glycyl-Phenylalanine [cytosol] => H+ [extracellular] + Tryptophanyl-Glycyl-Phenylalanine [extracellular]. Transport of TrpGlyPhe, Extracellular (reversible), encoded by SLC15A1 or SLC15A2.
- H+ [extracellular] + Tryptophanyl-Glycyl-Valine [extracellular] => H+ [cytosol] + Tryptophanyl-Glycyl-Valine [cytosol]. Transport of TrpGlyVal, Extracellular, encoded by SLC15A1 or SLC15A2.
- H+ [cytosol] + Tryptophanyl-Glycyl-Valine [cytosol] => H+ [extracellular] + Tryptophanyl-Glycyl-Valine [extracellular]. Transport of TrpGlyVal, Extracellular (reversible), encoded by SLC15A1 or SLC15A2.
- H+ [extracellular] + Tryptophanyl-Histidyl-Methionine [extracellular] => H+ [cytosol] + Tryptophanyl-Histidyl-Methionine [cytosol]. Transport of TrpHisMet, Extracellular, encoded by SLC15A1 or SLC15A2.
- H+ [cytosol] + Tryptophanyl-Histidyl-Methionine [cytosol] => H+ [extracellular] + Tryptophanyl-Histidyl-Methionine [extracellular]. Transport of TrpHisMet, Extracellular (reversible), encoded by SLC15A1 or SLC15A2.
- H+ [extracellular] + Tryptophanyl-Isoleucyl-Lysine [extracellular] => H+ [cytosol] + Tryptophanyl-Isoleucyl-Lysine [cytosol]. Transport of TrpIleLys, Extracellular, encoded by SLC15A1 or SLC15A2.
- H+ [cytosol] + Tryptophanyl-Isoleucyl-Lysine [cytosol] => H+ [extracellular] + Tryptophanyl-Isoleucyl-Lysine [extracellular]. Transport of TrpIleLys, Extracellular (reversible), encoded by SLC15A1 or SLC15A2.
- H+ [extracellular] + Tryptophanyl-Isoleucyl-Tryptophan [extracellular] => H+ [cytosol] + Tryptophanyl-Isoleucyl-Tryptophan [cytosol]. Transport of TrpIleTrp, Extracellular, encoded by SLC15A1 or SLC15A2.
- H+ [cytosol] + Tryptophanyl-Isoleucyl-Tryptophan [cytosol] => H+ [extracellular] + Tryptophanyl-Isoleucyl-Tryptophan [extracellular]. Transport of TrpIleTrp, Extracellular (reversible), encoded by SLC15A1 or SLC15A2.
- H+ [extracellular] + Tryptophanyl-Leucyl-Valine [extracellular] => H+ [cytosol] + Tryptophanyl-Leucyl-Valine [cytosol]. Transport of TrpLeuVal, Extracellular, encoded by SLC15A1 or SLC15A2.
- H+ [cytosol] + Tryptophanyl-Leucyl-Valine [cytosol] => H+ [extracellular] + Tryptophanyl-Leucyl-Valine [extracellular]. Transport of TrpLeuVal, Extracellular (reversible), encoded by SLC15A1 or SLC15A2.
- H+ [extracellular] + Tryptophanyl-Lysine [extracellular] => H+ [cytosol] + Tryptophanyl-Lysine [cytosol]. Transport of TrpLys, Extracellular, encoded by SLC15A1 or SLC15A2.
- H+ [cytosol] + Tryptophanyl-Lysine [cytosol] => H+ [extracellular] + Tryptophanyl-Lysine [extracellular]. Transport of TrpLys, Extracellular (reversible), encoded by SLC15A1 or SLC15A2.
- H+ [extracellular] + Tryptophanyl-Methionyl-Arginine [extracellular] => H+ [cytosol] + Tryptophanyl-Methionyl-Arginine [cytosol]. Transport of TrpMetArg, Extracellular, encoded by SLC15A1 or SLC15A2.
- H+ [cytosol] + Tryptophanyl-Methionyl-Arginine [cytosol] => H+ [extracellular] + Tryptophanyl-Methionyl-Arginine [extracellular]. Transport of TrpMetArg, Extracellular (reversible), encoded by SLC15A1 or SLC15A2.
- H+ [extracellular] + Tryptophanyl-Methionyl-Valine [extracellular] => H+ [cytosol] + Tryptophanyl-Methionyl-Valine [cytosol]. Transport of TrpMetVal, Extracellular, encoded by SLC15A1 or SLC15A2.
- H+ [cytosol] + Tryptophanyl-Methionyl-Valine [cytosol] => H+ [extracellular] + Tryptophanyl-Methionyl-Valine [extracellular]. Transport of TrpMetVal, Extracellular (reversible), encoded by SLC15A1 or SLC15A2.
- H+ [extracellular] + Tryptophanyl-Phenylalanine [extracellular] => H+ [cytosol] + Tryptophanyl-Phenylalanine [cytosol]. Transport of TrpPhe, Extracellular, encoded by SLC15A1 or SLC15A2.
- H+ [cytosol] + Tryptophanyl-Phenylalanine [cytosol] => H+ [extracellular] + Tryptophanyl-Phenylalanine [extracellular]. Transport of TrpPhe, Extracellular (reversible), encoded by SLC15A1 or SLC15A2.
- H+ [extracellular] + Tryptophanyl-Prolyl-Glycine [extracellular] => H+ [cytosol] + Tryptophanyl-Prolyl-Glycine [cytosol]. Transport of TrpProGly, Extracellular, encoded by SLC15A1 or SLC15A2.
- H+ [cytosol] + Tryptophanyl-Prolyl-Glycine [cytosol] => H+ [extracellular] + Tryptophanyl-Prolyl-Glycine [extracellular]. Transport of TrpProGly, Extracellular (reversible), encoded by SLC15A1 or SLC15A2.
- H+ [extracellular] + Tryptophanyl-Prolyl-Leucine [extracellular] => H+ [cytosol] + Tryptophanyl-Prolyl-Leucine [cytosol]. Transport of TrpProLeu, Extracellular, encoded by SLC15A1 or SLC15A2.
- H+ [cytosol] + Tryptophanyl-Prolyl-Leucine [cytosol] => H+ [extracellular] + Tryptophanyl-Prolyl-Leucine [extracellular]. Transport of TrpProLeu, Extracellular (reversible), encoded by SLC15A1 or SLC15A2.
- H+ [extracellular] + Tryptophanyl-Prolyl-Valine [extracellular] => H+ [cytosol] + Tryptophanyl-Prolyl-Valine [cytosol]. Transport of TrpProVal, Extracellular, encoded by SLC15A1 or SLC15A2.
- H+ [cytosol] + Tryptophanyl-Prolyl-Valine [cytosol] => H+ [extracellular] + Tryptophanyl-Prolyl-Valine [extracellular]. Transport of TrpProVal, Extracellular (reversible), encoded by SLC15A1 or SLC15A2.
- H+ [extracellular] + Tryptophanyl-Seryl-Tyrosine [extracellular] => H+ [cytosol] + Tryptophanyl-Seryl-Tyrosine [cytosol]. Transport of TrpSertyr, Extracellular, encoded by SLC15A1 or SLC15A2.
- H+ [cytosol] + Tryptophanyl-Seryl-Tyrosine [cytosol] => H+ [extracellular] + Tryptophanyl-Seryl-Tyrosine [extracellular]. Transport of TrpSertyr, Extracellular (reversible), encoded by SLC15A1 or SLC15A2.
- H+ [extracellular] + Tryptophanyl-Threonyl-Glutamate [extracellular] => H+ [cytosol] + Tryptophanyl-Threonyl-Glutamate [cytosol]. Transport of TrpThrGlu, Extracellular, encoded by SLC15A1 or SLC15A2.
- H+ [cytosol] + Tryptophanyl-Threonyl-Glutamate [cytosol] => H+ [extracellular] + Tryptophanyl-Threonyl-Glutamate [extracellular]. Transport of TrpThrGlu, Extracellular (reversible), encoded by SLC15A1 or SLC15A2.
- H+ [extracellular] + Tryptophanyl-Threonyl-Isoleucine [extracellular] => H+ [cytosol] + Tryptophanyl-Threonyl-Isoleucine [cytosol]. Transport of TrpThrIle, Extracellular, encoded by SLC15A1 or SLC15A2.
- H+ [cytosol] + Tryptophanyl-Threonyl-Isoleucine [cytosol] => H+ [extracellular] + Tryptophanyl-Threonyl-Isoleucine [extracellular]. Transport of TrpThrIle, Extracellular (reversible), encoded by SLC15A1 or SLC15A2.
- H+ [extracellular] + Tryptophanyl-Threonyl-Tyrosine [extracellular] => H+ [cytosol] + Tryptophanyl-Threonyl-Tyrosine [cytosol]. Transport of TrpThrtyr, Extracellular, encoded by SLC15A1 or SLC15A2.
- H+ [cytosol] + Tryptophanyl-Threonyl-Tyrosine [cytosol] => H+ [extracellular] + Tryptophanyl-Threonyl-Tyrosine [extracellular]. Transport of TrpThrtyr, Extracellular (reversible), encoded by SLC15A1 or SLC15A2.
- H+ [extracellular] + Tryptophanyl-Tyrosyl-Glutamine [extracellular] => H+ [cytosol] + Tryptophanyl-Tyrosyl-Glutamine [cytosol]. Transport of TrptyrGln, Extracellular, encoded by SLC15A1 or SLC15A2.
- H+ [cytosol] + Tryptophanyl-Tyrosyl-Glutamine [cytosol] => H+ [extracellular] + Tryptophanyl-Tyrosyl-Glutamine [extracellular]. Transport of TrptyrGln, Extracellular (reversible), encoded by SLC15A1 or SLC15A2.
- H+ [extracellular] + Tryptophanyl-Tyrosyl-Tyrosine [extracellular] => H+ [cytosol] + Tryptophanyl-Tyrosyl-Tyrosine [cytosol]. Transport of Trptyrtyr, Extracellular, encoded by SLC15A1 or SLC15A2.
- H+ [cytosol] + Tryptophanyl-Tyrosyl-Tyrosine [cytosol] => H+ [extracellular] + Tryptophanyl-Tyrosyl-Tyrosine [extracellular]. Transport of Trptyrtyr, Extracellular (reversible), encoded by SLC15A1 or SLC15A2.
- H+ [extracellular] + Tryptophanyl-Valyl-Aspartate [extracellular] => H+ [cytosol] + Tryptophanyl-Valyl-Aspartate [cytosol]. Transport of TrpValAsp, Extracellular, encoded by SLC15A1 or SLC15A2.
- H+ [cytosol] + Tryptophanyl-Valyl-Aspartate [cytosol] => H+ [extracellular] + Tryptophanyl-Valyl-Aspartate [extracellular]. Transport of TrpValAsp, Extracellular (reversible), encoded by SLC15A1 or SLC15A2.
- H+ [extracellular] + Tyrosyl-Alanine [extracellular] => H+ [cytosol] + Tyrosyl-Alanine [cytosol]. Transport of TyrAla, Extracellular, encoded by SLC15A1 or SLC15A2.
- H+ [cytosol] + Tyrosyl-Alanine [cytosol] => H+ [extracellular] + Tyrosyl-Alanine [extracellular]. Transport of TyrAla, Extracellular (reversible), encoded by SLC15A1 or SLC15A2.
- H+ [extracellular] + Tyrosyl-Alaninyl-Phenylalanine [extracellular] => H+ [cytosol] + Tyrosyl-Alaninyl-Phenylalanine [cytosol]. Transport of TyrAlaPhe, Extracellular, encoded by SLC15A1 or SLC15A2.
- H+ [cytosol] + Tyrosyl-Alaninyl-Phenylalanine [cytosol] => H+ [extracellular] + Tyrosyl-Alaninyl-Phenylalanine [extracellular]. Transport of TyrAlaPhe, Extracellular (reversible), encoded by SLC15A1 or SLC15A2.
- H+ [extracellular] + Tyrosyl-Arginyl-Glutamate [extracellular] => H+ [cytosol] + Tyrosyl-Arginyl-Glutamate [cytosol]. Transport of TyrArgGlu, Extracellular, encoded by SLC15A1 or SLC15A2.
- H+ [cytosol] + Tyrosyl-Arginyl-Glutamate [cytosol] => H+ [extracellular] + Tyrosyl-Arginyl-Glutamate [extracellular]. Transport of TyrArgGlu, Extracellular (reversible), encoded by SLC15A1 or SLC15A2.
- H+ [extracellular] + Tyrosyl-Arginyl-Serine [extracellular] => H+ [cytosol] + Tyrosyl-Arginyl-Serine [cytosol]. Transport of TyrArgSer, Extracellular, encoded by SLC15A1 or SLC15A2.
- H+ [cytosol] + Tyrosyl-Arginyl-Serine [cytosol] => H+ [extracellular] + Tyrosyl-Arginyl-Serine [extracellular]. Transport of TyrArgSer, Extracellular (reversible), encoded by SLC15A1 or SLC15A2.
- H+ [extracellular] + Tyrosyl-Aspartyl-Arginine [extracellular] => H+ [cytosol] + Tyrosyl-Aspartyl-Arginine [cytosol]. Transport of TyrAspArg, Extracellular, encoded by SLC15A1 or SLC15A2.
- H+ [cytosol] + Tyrosyl-Aspartyl-Arginine [cytosol] => H+ [extracellular] + Tyrosyl-Aspartyl-Arginine [extracellular]. Transport of TyrAspArg, Extracellular (reversible), encoded by SLC15A1 or SLC15A2.
- H+ [extracellular] + Tyrosyl-Cysteinyl-Glycine [extracellular] => H+ [cytosol] + Tyrosyl-Cysteinyl-Glycine [cytosol]. Transport of TyrCysGly, Extracellular, encoded by SLC15A1 or SLC15A2.
- H+ [cytosol] + Tyrosyl-Cysteinyl-Glycine [cytosol] => H+ [extracellular] + Tyrosyl-Cysteinyl-Glycine [extracellular]. Transport of TyrCysGly, Extracellular (reversible), encoded by SLC15A1 or SLC15A2.
- H+ [extracellular] + Tyrosyl-Cysteinyl-Threonine [extracellular] => H+ [cytosol] + Tyrosyl-Cysteinyl-Threonine [cytosol]. Transport of TyrCysThr, Extracellular, encoded by SLC15A1 or SLC15A2.
- H+ [cytosol] + Tyrosyl-Cysteinyl-Threonine [cytosol] => H+ [extracellular] + Tyrosyl-Cysteinyl-Threonine [extracellular]. Transport of TyrCysThr, Extracellular (reversible), encoded by SLC15A1 or SLC15A2.
- H+ [extracellular] + Tyrosyl-Glutamate [extracellular] => H+ [cytosol] + Tyrosyl-Glutamate [cytosol]. Transport of TyrGlu, Extracellular, encoded by SLC15A1 or SLC15A2.
- H+ [cytosol] + Tyrosyl-Glutamate [cytosol] => H+ [extracellular] + Tyrosyl-Glutamate [extracellular]. Transport of TyrGlu, Extracellular (reversible), encoded by SLC15A1 or SLC15A2.
- H+ [extracellular] + Tyrosyl-Leucyl-Arginine [extracellular] => H+ [cytosol] + Tyrosyl-Leucyl-Arginine [cytosol]. Transport of TyrLeuArg, Extracellular, encoded by SLC15A1 or SLC15A2.
- H+ [cytosol] + Tyrosyl-Leucyl-Arginine [cytosol] => H+ [extracellular] + Tyrosyl-Leucyl-Arginine [extracellular]. Transport of TyrLeuArg, Extracellular (reversible), encoded by SLC15A1 or SLC15A2.
- H+ [extracellular] + Tyrosyl-Phenylalanyl-Tyrosine [extracellular] => H+ [cytosol] + Tyrosyl-Phenylalanyl-Tyrosine [cytosol]. Transport of TyrPhetyr, Extracellular, encoded by SLC15A1 or SLC15A2.
- H+ [cytosol] + Tyrosyl-Phenylalanyl-Tyrosine [cytosol] => H+ [extracellular] + Tyrosyl-Phenylalanyl-Tyrosine [extracellular]. Transport of TyrPhetyr, Extracellular (reversible), encoded by SLC15A1 or SLC15A2.
- H+ [extracellular] + Tyrosyl-Threonine [extracellular] => H+ [cytosol] + Tyrosyl-Threonine [cytosol]. Transport of TyrThr, Extracellular, encoded by SLC15A1 or SLC15A2.
- H+ [cytosol] + Tyrosyl-Threonine [cytosol] => H+ [extracellular] + Tyrosyl-Threonine [extracellular]. Transport of TyrThr, Extracellular (reversible), encoded by SLC15A1 or SLC15A2.
- H+ [extracellular] + Tyrosyl-Tryptophanyl-Phenylalanine [extracellular] => H+ [cytosol] + Tyrosyl-Tryptophanyl-Phenylalanine [cytosol]. Transport of TyrTrpPhe, Extracellular, encoded by SLC15A1 or SLC15A2.
- H+ [cytosol] + Tyrosyl-Tryptophanyl-Phenylalanine [cytosol] => H+ [extracellular] + Tyrosyl-Tryptophanyl-Phenylalanine [extracellular]. Transport of TyrTrpPhe, Extracellular (reversible), encoded by SLC15A1 or SLC15A2.
- H+ [extracellular] + Tyrosyl-Tyrosine [extracellular] => H+ [cytosol] + Tyrosyl-Tyrosine [cytosol]. Transport of Tyrtyr, Extracellular, encoded by SLC15A1 or SLC15A2.
- H+ [cytosol] + Tyrosyl-Tyrosine [cytosol] => H+ [extracellular] + Tyrosyl-Tyrosine [extracellular]. Transport of Tyrtyr, Extracellular (reversible), encoded by SLC15A1 or SLC15A2.
- H+ [extracellular] + Tyrosyl-Valyl-Methionine [extracellular] => H+ [cytosol] + Tyrosyl-Valyl-Methionine [cytosol]. Transport of TyrValMet, Extracellular, encoded by SLC15A1 or SLC15A2.
- H+ [cytosol] + Tyrosyl-Valyl-Methionine [cytosol] => H+ [extracellular] + Tyrosyl-Valyl-Methionine [extracellular]. Transport of TyrValMet, Extracellular (reversible), encoded by SLC15A1 or SLC15A2.
- H+ [extracellular] + Valyl-Arginyl-Glycine [extracellular] => H+ [cytosol] + Valyl-Arginyl-Glycine [cytosol]. Transport of ValArgGly, Extracellular, encoded by SLC15A1 or SLC15A2.
- H+ [cytosol] + Valyl-Arginyl-Glycine [cytosol] => H+ [extracellular] + Valyl-Arginyl-Glycine [extracellular]. Transport of ValArgGly, Extracellular (reversible), encoded by SLC15A1 or SLC15A2.
- H+ [extracellular] + Valyl-Histidyl-Asparagine [extracellular] => H+ [cytosol] + Valyl-Histidyl-Asparagine [cytosol]. Transport of ValHisAsn, Extracellular, encoded by SLC15A1 or SLC15A2.
- H+ [cytosol] + Valyl-Histidyl-Asparagine [cytosol] => H+ [extracellular] + Valyl-Histidyl-Asparagine [extracellular]. Transport of ValHisAsn, Extracellular (reversible), encoded by SLC15A1 or SLC15A2.
- H+ [extracellular] + Valyl-Leucyl-Phenylalanine [extracellular] => H+ [cytosol] + Valyl-Leucyl-Phenylalanine [cytosol]. Transport of ValLeuPhe, Extracellular, encoded by SLC15A1 or SLC15A2.
- H+ [cytosol] + Valyl-Leucyl-Phenylalanine [cytosol] => H+ [extracellular] + Valyl-Leucyl-Phenylalanine [extracellular]. Transport of ValLeuPhe, Extracellular (reversible), encoded by SLC15A1 or SLC15A2.
- H+ [extracellular] + Valyl-Lysyl-Tyrosine [extracellular] => H+ [cytosol] + Valyl-Lysyl-Tyrosine [cytosol]. Transport of ValLystyr, Extracellular, encoded by SLC15A1 or SLC15A2.
- H+ [cytosol] + Valyl-Lysyl-Tyrosine [cytosol] => H+ [extracellular] + Valyl-Lysyl-Tyrosine [extracellular]. Transport of ValLystyr, Extracellular (reversible), encoded by SLC15A1 or SLC15A2.
- H+ [extracellular] + Valyl-Phenylalanyl-Arginine [extracellular] => H+ [cytosol] + Valyl-Phenylalanyl-Arginine [cytosol]. Transport of ValPheArg, Extracellular, encoded by SLC15A1 or SLC15A2.
- H+ [cytosol] + Valyl-Phenylalanyl-Arginine [cytosol] => H+ [extracellular] + Valyl-Phenylalanyl-Arginine [extracellular]. Transport of ValPheArg, Extracellular (reversible), encoded by SLC15A1 or SLC15A2.
- H+ [extracellular] + Valyl-Prolyl-Tryptophan [extracellular] => H+ [cytosol] + Valyl-Prolyl-Tryptophan [cytosol]. Transport of ValProTrp, Extracellular, encoded by SLC15A1 or SLC15A2.
- H+ [cytosol] + Valyl-Prolyl-Tryptophan [cytosol] => H+ [extracellular] + Valyl-Prolyl-Tryptophan [extracellular]. Transport of ValProTrp, Extracellular (reversible), encoded by SLC15A1 or SLC15A2.
- H+ [extracellular] + Valyl-Seryl-Arginine [extracellular] => H+ [cytosol] + Valyl-Seryl-Arginine [cytosol]. Transport of ValSerArg, Extracellular, encoded by SLC15A1 or SLC15A2.
- H+ [cytosol] + Valyl-Seryl-Arginine [cytosol] => H+ [extracellular] + Valyl-Seryl-Arginine [extracellular]. Transport of ValSerArg, Extracellular (reversible), encoded by SLC15A1 or SLC15A2.
- H+ [extracellular] + Valyl-Tryptophanyl-Phenylalanine [extracellular] => H+ [cytosol] + Valyl-Tryptophanyl-Phenylalanine [cytosol]. Transport of ValTrpPhe, Extracellular, encoded by SLC15A1 or SLC15A2.
- H+ [cytosol] + Valyl-Tryptophanyl-Phenylalanine [cytosol] => H+ [extracellular] + Valyl-Tryptophanyl-Phenylalanine [extracellular]. Transport of ValTrpPhe, Extracellular (reversible), encoded by SLC15A1 or SLC15A2.
- H+ [extracellular] + Valyl-Tryptophanyl-Valine [extracellular] => H+ [cytosol] + Valyl-Tryptophanyl-Valine [cytosol]. Transport of ValTrpVal, Extracellular, encoded by SLC15A1 or SLC15A2.
- H+ [cytosol] + Valyl-Tryptophanyl-Valine [cytosol] => H+ [extracellular] + Valyl-Tryptophanyl-Valine [extracellular]. Transport of ValTrpVal, Extracellular (reversible), encoded by SLC15A1 or SLC15A2.
- H+ [extracellular] + Valyl-Valine [extracellular] => H+ [cytosol] + Valyl-Valine [cytosol]. Transport of ValVal, Extracellular, encoded by SLC15A1 or SLC15A2.
- H+ [cytosol] + Valyl-Valine [cytosol] => H+ [extracellular] + Valyl-Valine [extracellular]. Transport of ValVal, Extracellular (reversible), encoded by SLC15A1 or SLC15A2.
- H+ [extracellular] + Tryptophanyl-Glycyl-Aspartate [extracellular] => H+ [cytosol] + Tryptophanyl-Glycyl-Aspartate [cytosol]. Transport of TrpGlyAsp, Extracellular, encoded by SLC15A1 or SLC15A2.
- H+ [cytosol] + Tryptophanyl-Glycyl-Aspartate [cytosol] => H+ [extracellular] + Tryptophanyl-Glycyl-Aspartate [extracellular]. Transport of TrpGlyAsp, Extracellular (reversible), encoded by SLC15A1 or SLC15A2.
- 1-Gamma-Linolenoyl-Cholesterol, Cholesterol-Ester (18:3, Delta 6, 9, 12) [extracellular] => 1-Gamma-Linolenoyl-Cholesterol, Cholesterol-Ester (18:3, Delta 6, 9, 12) [cytosol]. Transport of 1-Gamma-Linolenoyl-Cholesterol, Cholesterol-Ester (18:3, Delta 6, 9, 12), no gene assigned.
- 1-Gamma-Linolenoyl-Cholesterol, Cholesterol-Ester (18:3, Delta 6, 9, 12) [cytosol] => 1-Gamma-Linolenoyl-Cholesterol, Cholesterol-Ester (18:3, Delta 6, 9, 12) [extracellular]. Transport of 1-Gamma-Linolenoyl-Cholesterol, Cholesterol-Ester (18:3, Delta 6, 9, 12) (reversible), no gene assigned.
- 1-Linoleoyl-Cholesterol, Cholesterol-Ester (18:2, Delta 9, 12) [extracellular] => 1-Linoleoyl-Cholesterol, Cholesterol-Ester (18:2, Delta 9, 12) [cytosol]. Transport of 1-Gamma-Linolenoyl-Cholesterol, Cholesterol-Ester (18:2, Delta 9, 12), no gene assigned.
- 1-Linoleoyl-Cholesterol, Cholesterol-Ester (18:2, Delta 9, 12) [cytosol] => 1-Linoleoyl-Cholesterol, Cholesterol-Ester (18:2, Delta 9, 12) [extracellular]. Transport of 1-Gamma-Linolenoyl-Cholesterol, Cholesterol-Ester (18:2, Delta 9, 12) (reversible), no gene assigned.
- 1-Vaccenoyl-Cholesterol, Cholesterol-Ester (18:1, Delta 11) [extracellular] => 1-Vaccenoyl-Cholesterol, Cholesterol-Ester (18:1, Delta 11) [cytosol]. Transport of 1-Vaccenoyl-Cholesterol, Cholesterol-Ester (18:1, Delta 11), no gene assigned.
- 1-Vaccenoyl-Cholesterol, Cholesterol-Ester (18:1, Delta 11) [cytosol] => 1-Vaccenoyl-Cholesterol, Cholesterol-Ester (18:1, Delta 11) [extracellular]. Transport of 1-Vaccenoyl-Cholesterol, Cholesterol-Ester (18:1, Delta 11) (reversible), no gene assigned.
- 1-Timnodnoyl-Cholesterol, Cholesterol-Ester (20:5, Delta 5,8,11,14,17) [extracellular] => 1-Timnodnoyl-Cholesterol, Cholesterol-Ester (20:5, Delta 5,8,11,14,17) [cytosol]. Transport of 1-Timnodnoyl-Cholesterol, Cholesterol-Ester (20:5, Delta 5, 8, 11, 14, 17), no gene assigned.
- 1-Timnodnoyl-Cholesterol, Cholesterol-Ester (20:5, Delta 5,8,11,14,17) [cytosol] => 1-Timnodnoyl-Cholesterol, Cholesterol-Ester (20:5, Delta 5,8,11,14,17) [extracellular]. Transport of 1-Timnodnoyl-Cholesterol, Cholesterol-Ester (20:5, Delta 5, 8, 11, 14, 17) (reversible), no gene assigned.
- Cholesteryl Arachidonate, Cholesterol-Ester (20:4, Delta 5,8,11,14) [extracellular] => Cholesteryl Arachidonate, Cholesterol-Ester (20:4, Delta 5,8,11,14) [cytosol]. Transport of Cholesteryl Arachidonate, Cholesterol-Ester (20:4, Delta 5, 8, 11, 14), no gene assigned.
- Cholesteryl Arachidonate, Cholesterol-Ester (20:4, Delta 5,8,11,14) [cytosol] => Cholesteryl Arachidonate, Cholesterol-Ester (20:4, Delta 5,8,11,14) [extracellular]. Transport of Cholesteryl Arachidonate, Cholesterol-Ester (20:4, Delta 5, 8, 11, 14) (reversible), no gene assigned.
- Cholesteryl Docosahexanoate, Cholesterol-Ester (22:6, Delta 4,7,10,13,16,19) [extracellular] => Cholesteryl Docosahexanoate, Cholesterol-Ester (22:6, Delta 4,7,10,13,16,19) [cytosol]. Transport of Cholesteryl Docosahexanoate, Cholesterol-Ester (22:6, Delta 4, 7, 10, 13, 16, 19), no gene assigned.
- Cholesteryl Docosahexanoate, Cholesterol-Ester (22:6, Delta 4,7,10,13,16,19) [cytosol] => Cholesteryl Docosahexanoate, Cholesterol-Ester (22:6, Delta 4,7,10,13,16,19) [extracellular]. Transport of Cholesteryl Docosahexanoate, Cholesterol-Ester (22:6, Delta 4, 7, 10, 13, 16, 19) (reversible), no gene assigned.
- 3alpha,7alpha,12alpha-trihydroxy-5beta-cholestanate [cytosol] + Na+ [cytosol] => Na+ [extracellular] + 3alpha,7alpha,12alpha-trihydroxy-5beta-cholestanate [extracellular]. Transport of 3Alpha, 7Alpha, 12Alpha-Trihydroxy-5Beta-Cholestanoate, Sodium Symport, encoded by SLC10A1.
- Na+ [extracellular] + 3alpha,7alpha,12alpha-trihydroxy-5beta-cholestanate [extracellular] => 3alpha,7alpha,12alpha-trihydroxy-5beta-cholestanate [cytosol] + Na+ [cytosol]. Transport of 3Alpha, 7Alpha, 12Alpha-Trihydroxy-5Beta-Cholestanoate, Sodium Symport (reversible), encoded by SLC10A1.
- 3alpha,7alpha,12alpha-trihydroxy-5beta-cholestanate => pmet_HMR_1619 in the cytosol. (arm), encoded by SLC27A5 or SLC27A2.
- pmet_HMR_1619 [cytosol] + 0.00017815 prot_Q9Y2P5 [extracellular] => 3alpha,7alpha,12alpha-trihydroxy-5beta-cholestanate [endoplasmic reticulum]. (No1), encoded by SLC27A5.
- 3alpha,7alpha,12alpha-trihydroxy-5beta-cholestanate => pmet_HMR_1619_REV in the endoplasmic reticulum. (reversible) (arm), encoded by SLC27A5 or SLC27A2.
- 0.00017815 prot_Q9Y2P5 [extracellular] + pmet_HMR_1619_REV [endoplasmic reticulum] => 3alpha,7alpha,12alpha-trihydroxy-5beta-cholestanate [cytosol]. (reversible) (No1), encoded by SLC27A5.
- 3alpha,7alpha,12alpha-trihydroxy-5beta-cholestanate => pmet_HMR_1620 in the cytosol. (arm), encoded by SLC27A5 or SLC27A2.
- 0.00017815 prot_Q9Y2P5 [extracellular] + pmet_HMR_1620 [cytosol] => 3alpha,7alpha,12alpha-trihydroxy-5beta-cholestanate [mitochondria]. (No1), encoded by SLC27A5.
- 3alpha,7alpha,12alpha-trihydroxy-5beta-cholestanate => pmet_HMR_1620_REV in the mitochondria. (reversible) (arm), encoded by SLC27A5 or SLC27A2.
- 0.00017815 prot_Q9Y2P5 [extracellular] + pmet_HMR_1620_REV [mitochondria] => 3alpha,7alpha,12alpha-trihydroxy-5beta-cholestanate [cytosol]. (reversible) (No1), encoded by SLC27A5.
- 0.00023148 prot_O14975 [extracellular] + pmet_HMR_1620_REV [mitochondria] => 3alpha,7alpha,12alpha-trihydroxy-5beta-cholestanate [cytosol]. (reversible) (No2), encoded by SLC27A2.
- 0.00023148 prot_O14975 [extracellular] + pmet_HMR_1620 [cytosol] => 3alpha,7alpha,12alpha-trihydroxy-5beta-cholestanate [mitochondria]. (No2), encoded by SLC27A2.
- 0.00023148 prot_O14975 [extracellular] + pmet_HMR_1619_REV [endoplasmic reticulum] => 3alpha,7alpha,12alpha-trihydroxy-5beta-cholestanate [cytosol]. (reversible) (No2), encoded by SLC27A2.
- 0.00023148 prot_O14975 [extracellular] + pmet_HMR_1619 [cytosol] => 3alpha,7alpha,12alpha-trihydroxy-5beta-cholestanate [endoplasmic reticulum]. (No2), encoded by SLC27A2.
- 5beta-cholestane-3alpha,7alpha,26-triol [cytosol] + Na+ [cytosol] => Na+ [extracellular] + 5beta-cholestane-3alpha,7alpha,26-triol [extracellular]. Transport of 5Beta-Cholestane-3Alpha, 7Alpha, 26-Triol, Sodium Symport, encoded by SLC10A1.
- Na+ [extracellular] + 5beta-cholestane-3alpha,7alpha,26-triol [extracellular] => 5beta-cholestane-3alpha,7alpha,26-triol [cytosol] + Na+ [cytosol]. Transport of 5Beta-Cholestane-3Alpha, 7Alpha, 26-Triol, Sodium Symport (reversible), encoded by SLC10A1.
- Na+ [cytosol] + 7-Ketolithocholate [cytosol] => Na+ [extracellular] + 7-Ketolithocholate [extracellular]. Transport of 7-Ketolithocholate, Sodium Symport, encoded by SLC10A1.
- Na+ [extracellular] + 7-Ketolithocholate [extracellular] => Na+ [cytosol] + 7-Ketolithocholate [cytosol]. Transport of 7-Ketolithocholate, Sodium Symport (reversible), encoded by SLC10A1.
- H+ [extracellular] + phenylpyruvate [extracellular] => H+ [cytosol] + phenylpyruvate [cytosol]. Transport of Phenylpyruvate via Proton Symport, encoded by SLC16A7 or SLC16A3 or SLC16A1.
- H+ [cytosol] + phenylpyruvate [cytosol] => H+ [extracellular] + phenylpyruvate [extracellular]. Transport of Phenylpyruvate via Proton Symport (reversible), encoded by SLC16A7 or SLC16A3 or SLC16A1.
- H+ [cytosol] + phenylpyruvate [cytosol] => H+ [mitochondria] + phenylpyruvate [mitochondria]. Transport of Phenylpyruvate via Proton Symport, Mitochondrial (reversible), encoded by MPC1 or MPC2.
- H+ [mitochondria] + phenylpyruvate [mitochondria] => H+ [cytosol] + phenylpyruvate [cytosol]. Transport of Phenylpyruvate via Proton Symport, Mitochondrial, encoded by MPC1 or MPC2.
- 2-Linoleoylglycerophosphocholine [extracellular] => 2-Linoleoylglycerophosphocholine [cytosol]. Transport of 2-Linoleoylglycerophosphocholine, Vescicular, no gene assigned.
- ATP + H2O + 2-Linoleoylglycerophosphocholine => pmet_PCHOL2LINL_HSABCt in the cytosol. Transport of 2-Linoleoylglycerophosphocholine (arm), encoded by ABCB4 or ATP8B1 or ATP8B2 or ABCA1 or ATP10A.
- 9.4162e-05 prot_P21439 [extracellular] + pmet_PCHOL2LINL_HSABCt [cytosol] => ADP [cytosol] + H+ [cytosol] + Pi [cytosol] + 2-Linoleoylglycerophosphocholine [extracellular]. Transport of 2-Linoleoylglycerophosphocholine (No1), encoded by ABCB4.
- 2.1786e-06 prot_O43520 [extracellular] + pmet_PCHOL2LINL_HSABCt [cytosol] => ADP [cytosol] + H+ [cytosol] + Pi [cytosol] + 2-Linoleoylglycerophosphocholine [extracellular]. Transport of 2-Linoleoylglycerophosphocholine (No2), encoded by ATP8B1.
- 2.1786e-06 prot_P98198 [extracellular] + pmet_PCHOL2LINL_HSABCt [cytosol] => ADP [cytosol] + H+ [cytosol] + Pi [cytosol] + 2-Linoleoylglycerophosphocholine [extracellular]. Transport of 2-Linoleoylglycerophosphocholine (No3), encoded by ATP8B2.
- 9.4162e-05 prot_O95477 [extracellular] + pmet_PCHOL2LINL_HSABCt [cytosol] => ADP [cytosol] + H+ [cytosol] + Pi [cytosol] + 2-Linoleoylglycerophosphocholine [extracellular]. Transport of 2-Linoleoylglycerophosphocholine (No4), encoded by ABCA1.
- 2.1786e-06 prot_O60312 [extracellular] + pmet_PCHOL2LINL_HSABCt [cytosol] => ADP [cytosol] + H+ [cytosol] + Pi [cytosol] + 2-Linoleoylglycerophosphocholine [extracellular]. Transport of 2-Linoleoylglycerophosphocholine (No5), encoded by ATP10A.
- 2-Oleoylglycerophosphocholine [extracellular] => 2-Oleoylglycerophosphocholine [cytosol]. Transport of 2-Oleoylglycerophosphocholine, Vescicular, no gene assigned.
- ATP + H2O + 2-Oleoylglycerophosphocholine => pmet_PCHOL2OLE_HSABCt in the cytosol. Transport of 2-Oleoylglycerophosphocholine (arm), encoded by ABCB4 or ATP8B1 or ATP8B2 or ABCA1 or ATP10A.